KBase model GCF_000284035.1, a genome-scale metabolic model of Nocardia cyriacigeorgica GUH-2: subsystems with one or two reactions
The model file names no subsystems; reactions are grouped by the subsystem or pathway that their identifiers have in BiGG, VMH, KEGG or MetaCyc, so a group may be only a fragment of its pathway.

Biosynthesis of siderophore group nonribosomal peptides
1. Isochorismate pyruvate-hydrolase (rxn02177_c0), EC 3.3.2.1
   H2O + Isochorismate → Pyruvate + 2,3-Dihydroxy-2,3-dihydrobenzoate  (cytosol)
   Genes: NOCYR_RS13250

Benzoate degradation
1. (S)-3-Hydroxybutanoyl-CoA:NADP+ oxidoreductase (rxn01452_c0), EC 1.1.1.157
   NADP + (S)-3-Hydroxybutyryl-CoA ⇌ NADPH + H+ + Acetoacetyl-CoA  (cytosol)
   Genes: NOCYR_RS17910 and NOCYR_RS25245
2. 4-Carboxymethylbut-3-en-4-olide enol-lactonohydrolase (rxn02144_c0), EC 3.1.1.24
   H2O + 3-oxoadipate-enol-lactone → H+ + 3-Oxoadipate  (cytosol)
   Genes: NOCYR_RS08105

Cysteine Metabolism
1. Sulfate adenyltransferase (rxn09240_c0)
   H2O + ATP + GTP + Sulfate ⇌ Phosphate + PPi + GDP + H+ + APS  (cytosol)
   Genes: NOCYR_RS07470 and NOCYR_RS07465 and NOCYR_RS12640 and NOCYR_RS12635
2. O3-acetyl-L-serine:thiosulfate 2-amino-2-carboxyethyltransferase (reducing, L-cysteine-forming) (rxn05733_c0), EC 2.5.1.47, 2.5.1.49
   H2S2O3 + O-Acetyl-L-serine + trdrd → Acetate + H+ + Sulfite + L-Cysteine + trdox  (cytosol)
   Genes: NOCYR_RS06540 and NOCYR_RS20135 and NOCYR_RS23245

(aminomethyl)phosphonate degradation
1. diphosphate phosphohydrolase (rxn00001_c0), EC 3.6.1.1
   H2O + PPi → 2 Phosphate + H+  (cytosol)
   Genes: NOCYR_RS02005

Tyrosine metabolism
1. 5-Oxopent-3-ene-1,2,5-tricarboxylate carboxy-lyase (rxn03041_c0), EC 4.1.1.68
   H+ + 5-Carboxy-2-oxohept-3-enedioate → CO2 + 2-Hydroxyhepta-2,4-dienedioate  (cytosol)
   Genes: NOCYR_RS19665
2. rxn02885 (rxn02885_c0), EC 5.3.2.M1, 5.3.3.-
   2-Hydroxyhepta-2,4-dienedioate → 2-Oxohept-3-enedioate  (cytosol)
   Genes: NOCYR_RS19665

Methionine Metabolism
1. L-Serine hydro-lyase (adding homocysteine) (rxn00953_c0), EC 4.2.1.22
   L-Serine + Homocysteine ⇌ H2O + Cystathionine  (cytosol)
   Genes: NOCYR_RS23080

Ascorbate and aldarate metabolism
1. L-gulono-1,4-lactone:oxygen 2-oxidoreductase (rxn02279_c0), EC 1.1.3.8
   O2 + L-Gulonolactone → H2O2 + L-xylo-Hexulonolactone  (cytosol)
   Genes: NOCYR_RS22100
2. rxn00449 (rxn00449_c0), EC 1.1.3.8
   L-Ascorbate + H+ ⇌ L-xylo-Hexulonolactone  (cytosol)
   Genes: NOCYR_RS22100

Amino acids and related molecules
1. D-O-Phosphoserine phosphohydrolase (rxn02046_c0), EC 3.1.3.3
   H2O + D-O-Phosphoserine → Phosphate + D-Serine  (cytosol)
   Genes: NOCYR_RS16890

Polycyclic aromatic hydrocarbon degradation
1. 1-hydroxy-2-naphthoate,NADH:oxygen oxidoreductase (2-hydroxylating, decarboxylating) (rxn03906_c0), EC 1.14.13.1, 1.14.13.135
   NADH + O2 + 2 H+ + 1-Hydroxy-2-naphthoate → H2O + NAD + CO2 + 1,2-Naphthalenediol  (cytosol)
   Genes: NOCYR_RS06080 and NOCYR_RS25210 and NOCYR_RS10705 and NOCYR_RS03995

Transport, Vacuolar
1. H2Ot5 (rxn05319_c0)
   H2O [cytosol] → H2O [extracellular space]
2. L-lysine transport out via proton antiport reversible (rxn05305_c0)
   L-Lysine [cytosol] + H+ [extracellular space] ⇌ L-Lysine [extracellular space] + H+ [cytosol]
   Genes: NOCYR_RS06040

Purine and Pyrimidine Biosynthesis
1. dihydroorotic acid (menaquinone-8) (rxn08336_c0), EC 1.3.3.1
   S-Dihydroorotate + Menaquinone 8 → Orotate + Menaquinol 8  (cytosol)
   Genes: NOCYR_RS13910

Cyanoamino acid metabolism
1. (5-Glutamyl)-peptide:amino-acid 5-glutamyltransferase (rxn02791_c0), EC 2.3.2.2
   L-Glutamate + L-3-Cyanoalanine ⇌ H2O + gamma-Glutamyl-beta-cyanoalanine  (cytosol)
   Genes: NOCYR_RS17350

Vitamin B12 metabolism
1. Precorrin 3A + Oxygen <=> Precorrin 3B (rxn11545_c0)
   0.5 O2 + H+ + Precorrin 3A ⇌ Precorrin 3B  (cytosol)
   Genes: NOCYR_RS16500

Butirosin and neomycin biosynthesis
1. FMNH2:NAD+ oxidoreductase (rxn03974_c0), EC 1.5.1.-, 1.5.1.29, 1.5.1.39
   NADH + FMN + 2 H+ → NAD + FMNH2  (cytosol)
   Genes: NOCYR_RS19090 and NOCYR_RS26465

Teichoic acid biosynthesis
1. trans-hexaprenyltranstransferase (rxn03891_c0), EC 2.5.1.-, 2.5.1.30
   Isopentenyldiphosphate + all-trans-Hexaprenyl diphosphate → PPi + H+ + all-trans-Heptaprenyl diphosphate  (cytosol)
   Genes: NOCYR_RS24570

superpathway of phospholipid biosynthesis I (bacteria)
1. acyl-CoA:sn-glycerol-3-phosphate 1-O-acyltransferase (rxn10204_c0), EC 2.3.1.15
   Glycerol-3-phosphate + strcoa → CoA + 1-octadecanoyl-sn-glycerol 3-phosphate  (cytosol)
   Genes: NOCYR_RS03180

Peptidoglycan Metabolism
1. Undecaprenyl-diphospho-N-acetylmuramoyl-(N-acetylglucosamine)- (rxn03406_c0), EC 6.3.1.2
   ATP + NH3 + Undecaprenyl-diphospho-N-acetylmuramoyl-(N-acetylglucosamine)-L-alanyl-D-glutamyl-L-lysyl-D-alanyl-D-alanine → ADP + Phosphate + H+ + Undecaprenyl-diphospho-N-acetylmuramoyl-(N-acetylglucosamine)-L-alanyl-D-glutaminyl-L-lysyl-D-alanyl-D-alanine  (cytosol)
   Genes: NOCYR_RS08660 and NOCYR_RS08720

Aminobenzoate degradation
1. Acylamide aminohydrolase (rxn03869_c0), EC 3.5.1.4
   H2O + Benzamide → NH3 + Benzoate  (cytosol)
   Genes: NOCYR_RS22085
2. 4-Nitrophenyl phosphate phosphohydrolase (rxn02166_c0), EC 3.1.3.1, 3.1.3.2, 3.1.3.41
   H2O + 4-Nitrophenyl phosphate → Phosphate + PNP  (cytosol)
   Genes: NOCYR_RS25260

Pentose and glucuronate interconversions
1. UTP:alpha-D-glucose-1-phosphate uridylyltransferase (rxn00213_c0), EC 2.7.7.9
   UTP + Glucose-1-phosphate ⇌ PPi + UDP-glucose  (cytosol)
   Genes: NOCYR_RS09455 and NOCYR_RS23610
2. L-Arabitol:NADP+ 1-oxidoreductase (rxn01291_c0), EC 1.1.1.21
   NADP + L-Lyxitol ⇌ NADPH + H+ + L-Arabinose  (cytosol)
   Genes: NOCYR_RS03505

superoxide radicals degradation
1. Superoxide:superoxide oxidoreductase (rxn00206_c0), EC 1.15.1.1
   2 H+ + 2 O2- → O2 + H2O2  (cytosol)
   Genes: NOCYR_RS25605 and NOCYR_RS25440

superpathway of chorismate metabolism
1. GTP 7,8-8,9-dihydrolase (rxn00299_c0), EC 3.5.4.16
   H2O + GTP → Formate + H+ + 7,8-Dihydroneopterin 3'-triphosphate  (cytosol)
   Genes: NOCYR_RS02080
2. 1,4-dihydroxy-2-naphthoate octaprenyltransferase (rxn08333_c0), EC 2.5.1.74
   1-4-Dihydroxy-2-naphthoate + Farnesylfarnesylgeraniol → CO2 + PPi + 2-Demethylmenaquinol 8  (cytosol)

TCA cycle VII (acetate-producers)
1. FAD-dependent malate dehydrogenase (rxn08900_c0), EC 1.1.5.4, 1.1.99.16
   L-Malate + Ubiquinone-8 → Oxaloacetate + Ubiquinol-8  (cytosol)
   Genes: NOCYR_RS19005

Polyketide sugar unit biosynthesis
1. dTDP-4-amino-4,6-dideoxy-D-glucose:2-oxoglutarate aminotransferase (rxn01999_c0), EC 2.6.1.33
   2-Oxoglutarate + dTDP-4-amino-4,6-dideoxy-D-glucose ⇌ L-Glutamate + dTDP-4-oxo-6-deoxy-D-glucose  (cytosol)
   Genes: NOCYR_RS10835

Dioxin degradation
1. salicylate,NADH:oxygen oxidoreductase (1-hydroxylating, decarboxylating) (rxn00589_c0), EC 1.14.13.1
   NADH + O2 + 2 H+ + SALC → H2O + NAD + CO2 + Catechol  (cytosol)
   Genes: NOCYR_RS06080 and NOCYR_RS25210 and NOCYR_RS10705 and NOCYR_RS03995

Oxidoreduction of electron transfer metabolites
1. NADH dehydrogenase (ubiquinone-8 & 3.5 protons) (rxn10122_c0), EC 1.6.5.3
   NADH [cytosol] + 4.5 H+ [cytosol] + Ubiquinone-8 [cytosol] ⇌ NAD [cytosol] + 3.5 H+ [extracellular space] + Ubiquinol-8 [cytosol]
   Genes: NOCYR_RS16180 and NOCYR_RS16185 and NOCYR_RS16170 and NOCYR_RS16225 and NOCYR_RS16175 and NOCYR_RS16195 and NOCYR_RS16190 and NOCYR_RS16205 and NOCYR_RS16220 and NOCYR_RS16215 and NOCYR_RS16210 and NOCYR_RS16230 and NOCYR_RS16200

Lipid A-core biosynthesis (E. coli K-12)
1. heptosyltransferase I (LPS core synthesis) (rxn08710_c0), EC 2.4.-.-
   3 H+ + kdo2-lipid a + ADP-L-glycero-D-manno-heptose → ADP + heptosyl-kdo2-lipidA  (cytosol)
2. heptosyltransferase II (LPS core synthesis) (rxn08711_c0), EC 2.-.-.-
   ADP-L-glycero-D-manno-heptose + heptosyl-kdo2-lipidA ⇌ ADP + heptosyl-heptosyl-kdo2-lipidA  (cytosol)
   Genes: NOCYR_RS15460 and NOCYR_RS16310 and NOCYR_RS15420

heterolactic fermentation
1. rxn11040 (rxn11040_c0), EC 1.1.1.343, 1.1.1.44
   NAD + 6-Phospho-D-gluconate ⇌ NADH + CO2 + D-Ribulose5-phosphate  (cytosol)
   Genes: NOCYR_RS26575 and NOCYR_RS15225

ATP biosynthesis
1. F(1)-ATPase (rxn10042_c0), EC 3.6.3.14, 7.1.2.2
   ADP [cytosol] + Phosphate [cytosol] + 4 H+ [extracellular space] ⇌ H2O [cytosol] + ATP [cytosol] + 3 H+ [cytosol]
   Genes: NOCYR_RS05730 and NOCYR_RS05720 and NOCYR_RS05740 and NOCYR_RS05725 and NOCYR_RS05735

adenosylcobalamin biosynthesis II (aerobic)
1. S-adenosyl-L-methionine:uroporphyrinogen-III C-methyltransferase (rxn05005_c0), EC 2.1.1.107
   S-Adenosyl-L-methionine + UroporphyrinogenIII ⇌ S-Adenosyl-homocysteine + H+ + Precorrin 1  (cytosol)
   Genes: NOCYR_RS24880 and NOCYR_RS18950
2. S-adenosyl-L-methionine:precorrin-1 C-methyltransferase (rxn05006_c0), EC 2.1.1.107
   S-Adenosyl-L-methionine + Precorrin 1 ⇌ S-Adenosyl-homocysteine + Precorrin 2  (cytosol)
   Genes: NOCYR_RS24880 and NOCYR_RS18950

D-Alanine metabolism
1. alanine racemase (rxn00283_c0), EC 5.1.1.1
   L-Alanine ⇌ D-Alanine  (cytosol)
   Genes: NOCYR_RS04735
2. D-AlanineD-Alanine ligase (ADP-forming) (rxn00851_c0), EC 6.3.2.4
   ATP + 2 D-Alanine → ADP + Phosphate + H+ + Ala-Ala  (cytosol)

aerobic respiration I (cytochrome c)
1. dihydronicotinamide adenine dinucleotide-coenzyme Q reductase (rxn08975_c0), EC 1.6.5.2, 1.6.5.3, 1.6.5.9
   NADH + H+ + Ubiquinone-8 → NAD + Ubiquinol-8  (cytosol)
   Genes: NOCYR_RS11760 and NOCYR_RS13545 and NOCYR_RS02300 and NOCYR_RS25505 and NOCYR_RS13555 and NOCYR_RS10880 and NOCYR_RS20190
2. fumarate reductase complex (i.e. FRD, involved in anaerobic respiration, repressed in aerobic respiration) (rxn09272_c0), EC 1.3.5.1, 1.3.99.1
   Succinate + Ubiquinone-8 ⇌ Fumarate + Ubiquinol-8  (cytosol)
   Genes: (NOCYR_RS05110 and NOCYR_RS27460) or (NOCYR_RS05115 and NOCYR_RS18905 and NOCYR_RS05120) or (NOCYR_RS05110 and NOCYR_RS27465 and NOCYR_RS27460 and NOCYR_RS05105)

ophiobolin F biosynthesis
1. geranylgeranyl-diphosphate:isopentenyl-diphosphate transtransferase (rxn05287_c0), EC 2.5.1.81
   Isopentenyldiphosphate + Geranylgeranyl diphosphate → PPi + H+ + pendp  (cytosol)
   Genes: NOCYR_RS24570

Synthesis and degradation of ketone bodies
1. (R)-3-Hydroxybutanoate:NAD+ oxidoreductase (rxn00992_c0), EC 1.1.1.30
   NAD + (R)-3-Hydroxybutanoate ⇌ NADH + H+ + Acetoacetate  (cytosol)
   Genes: NOCYR_RS24090
2. (S)-3-hydroxy-3-methylglutaryl-CoA acetoacetate-lyase (acetyl-CoA-forming) (rxn00991_c0), EC 4.1.3.4
   HMG-CoA ⇌ Acetyl-CoA + Acetoacetate  (cytosol)
   Genes: NOCYR_RS24120 and NOCYR_RS21870

enterobacterial common antigen biosynthesis
1. UDP-N-acetyl-D-glucosamine:undecaprenyl-phosphate N-acetyl-D-glucosamine phosphotransferase (rxn08040_c0), EC 2.7.8.33
   UDP-N-acetylglucosamine + Undecaprenylphosphate ⇌ UMP + Undecaprenyl diphospho N-acetyl-glucosamine  (cytosol)
   Genes: NOCYR_RS05695

Quinone Biosynthesis
1. PPTT (rxn03892_c0), EC 2.5.1.-, 2.5.1.33
   Isopentenyldiphosphate + pendp → PPi + H+ + all-trans-Hexaprenyl diphosphate  (cytosol)
   Genes: NOCYR_RS24570

long-chain fatty acid activation
1. acyl-coenzyme A ligase (rxn09449_c0), EC 6.2.1.3
   ATP + CoA + ocdca → PPi + AMP + H+ + strcoa  (cytosol)
   Genes: NOCYR_RS19300 and NOCYR_RS02600 and NOCYR_RS24770 and NOCYR_RS27390 and NOCYR_RS23340 and NOCYR_RS19720 and NOCYR_RS02725 and NOCYR_RS21130 and NOCYR_RS15300 and NOCYR_RS21185 and NOCYR_RS08060 and NOCYR_RS13930 and NOCYR_RS07430 and NOCYR_RS11585 and NOCYR_RS22115 and NOCYR_RS22185 and NOCYR_RS18025 and NOCYR_RS21125 and NOCYR_RS11935 and NOCYR_RS27415 and NOCYR_RS22425 and NOCYR_RS10070 and NOCYR_RS11340 and NOCYR_RS22390 and NOCYR_RS09875 and NOCYR_RS14055
2. acyl-coenzyme A ligase (rxn05736_c0), EC 6.2.1.3
   ATP + CoA + Myristic acid → PPi + AMP + H+ + Myristoyl-CoA  (cytosol)
   Genes: NOCYR_RS19300 and NOCYR_RS02600 and NOCYR_RS24770 and NOCYR_RS27390 and NOCYR_RS19720 and NOCYR_RS23340 and NOCYR_RS02725 and NOCYR_RS21130 and NOCYR_RS15300 and NOCYR_RS21185 and NOCYR_RS08060 and NOCYR_RS13930 and NOCYR_RS07430 and NOCYR_RS11585 and NOCYR_RS22115 and NOCYR_RS22185 and NOCYR_RS18025 and NOCYR_RS21125 and NOCYR_RS11935 and NOCYR_RS27415 and NOCYR_RS22425 and NOCYR_RS10070 and NOCYR_RS11340 and NOCYR_RS22390 and NOCYR_RS09875 and NOCYR_RS14055

L-valine degradation I
1. isobutyryl-CoA dehydrogenase (rxn01924_c0), EC 1.3.8.-
   FADH2 + Methacrylyl-CoA → FAD + H+ + Isobutyryl-CoA  (cytosol)
   Genes: NOCYR_RS05585 or NOCYR_RS21025

Valine, leucine, and isoleucine metabolism
1. 3-Hydroxy-2-methylpropanoate:NAD+ oxidoreductase (rxn01480_c0), EC 1.1.1.31
   NAD + 3-Hydroxyisobutyrate ⇌ NADH + H+ + 3-Oxo-2-methylpropanoate  (cytosol)
   Genes: (NOCYR_RS05595 and NOCYR_RS06575 and NOCYR_RS08600 and NOCYR_RS21930) or (NOCYR_RS17910 and NOCYR_RS25245 and NOCYR_RS01375 and NOCYR_RS00425)
2. 3-isopropylmalate dehydrogenase (rxn13022_c0)
   NAD + 2-Isopropylmalate → NADH + CO2 + 4MOP  (cytosol)

Central Metabolism
1. 2-oxoglutarate synthase (rev) (rxn05939_c0), EC 1.2.7.3
   CO2 + H+ + Succinyl-CoA + Reducedferredoxin ⇌ CoA + 2-Oxoglutarate + Oxidizedferredoxin  (cytosol)
   Genes: NOCYR_RS17695 or NOCYR_RS17700

Carbon fixation pathways in prokaryotes
1. Succinate:(acceptor) oxidoreductase (rxn00288_c0), EC 1.3.99.1
   Fumarate + FADH2 → FAD + Succinate + H+  (cytosol)
   Genes: NOCYR_RS05120 or NOCYR_RS05115 or (NOCYR_RS05110 and NOCYR_RS27460 and NOCYR_RS27465 and NOCYR_RS05105) or NOCYR_RS18905

superpathway of cytosolic glycolysis (plants), pyruvate dehydrogenase and TCA cycle
1. 2-Oxoglutarate dehydrogenase complex (rxn08094_c0), EC 1.2.1.M9, 1.2.4.2, 1.8.1.4
   NAD + CoA + 2-Oxoglutarate ⇌ NADH + CO2 + Succinyl-CoA  (cytosol)
   Genes: NOCYR_RS22150 or NOCYR_RS22150

Channel-type facilitator
1. potassium transport out via proton antiport (rxn05596_c0), EC 2.A.37.-.-
   H+ [extracellular space] + K+ [cytosol] ⇌ H+ [cytosol] + K+ [extracellular space]
   Genes: NOCYR_RS18175 and NOCYR_RS18180

Styrene degradation
1. AMID5 (rxn03839_c0), EC 3.5.1.4
   H2O + Acrylamide → NH3 + Acrylate  (cytosol)
   Genes: NOCYR_RS22085

Carbohydrates and related molecules
1. (R,R)-tartrate carboxy-lyase (D-glycerate-forming) (rxn01285_c0), EC 4.1.1.73
   H+ + Tartrate → CO2 + Glycerate  (cytosol)
   Genes: NOCYR_RS18775

trehalose biosynthesis I
1. UDPglucose:D-glucose-6-phosphate 1-alpha-D-glucosyltransferase (rxn00605_c0), EC 2.4.1.15
   UDP-glucose + D-glucose-6-phosphate ⇌ UDP + Trehalose 6-phosphate  (cytosol)
   Genes: NOCYR_RS02855

Nucleotide Metabolism
1. adenylate kinase (Inorganic triphosphate) (rxn10052_c0)
   AMP + Triphosphate ⇌ ADP + PPi  (cytosol)
   Genes: NOCYR_RS04205

superpathway of histidine, purine, and pyrimidine biosynthesis
1. (S)-dihydroorotate:quinone oxidoreductase (rxn08335_c0), EC 1.3.3.1, 1.3.5.2
   S-Dihydroorotate + Ubiquinone-8 → Orotate + Ubiquinol-8  (cytosol)
   Genes: NOCYR_RS13910

Transport, Outer Membrane Porin
1. Potassium uptake (rxn05206_c0), EC 1.A.1.-.-
   K+ [extracellular space] ⇌ K+ [cytosol]
   Genes: NOCYR_RS21005 and NOCYR_RS11240

Tryptophan metabolism
1. Indole-3-acetamide amidohydrolase (rxn02222_c0), EC 3.5.1.4
   H2O + Indole-3-acetamide → NH3 + Indoleacetate  (cytosol)
   Genes: NOCYR_RS22085

Respiration
1. Ferredoxin:NADP+ oxidoreductase (rxn05937_c0), EC 1.18.1.2
   NADP + H+ + Reducedferredoxin ⇌ NADPH + Oxidizedferredoxin  (cytosol)
   Genes: NOCYR_RS25990 and NOCYR_RS07415

sedoheptulose bisphosphate bypass
1. ATP:Sedoheptulose 7-phosphate 1-phosphotransferase (rxn01343_c0), EC 2.7.1.11
   ATP + Sedoheptulose7-phosphate ⇌ ADP + H+ + Sedoheptulose 1,7-bisphosphate  (cytosol)
   Genes: NOCYR_RS19850

pentose phosphate pathway (oxidative branch) I
1. D-glucose-6-phosphate:NADP+ 1-oxidoreductase (rxn00604_c0), EC 1.1.1.363, 1.1.1.49
   NADP + D-glucose-6-phosphate ⇌ NADPH + H+ + 6-phospho-D-glucono-1-5-lactone  (cytosol)
   Genes: NOCYR_RS17150

Fatty acid activation
1. fatty-acid--CoA ligase (octadecenoate) (rxn09448_c0)
   ATP + CoA + octadecenoate → PPi + AMP + Octadecenoyl-CoA  (cytosol)
   Genes: NOCYR_RS19300 and NOCYR_RS02600 and NOCYR_RS24770 and NOCYR_RS27390 and NOCYR_RS23340 and NOCYR_RS19720 and NOCYR_RS02725 and NOCYR_RS21130 and NOCYR_RS15300 and NOCYR_RS21185 and NOCYR_RS08060 and NOCYR_RS13930 and NOCYR_RS07430 and NOCYR_RS11585 and NOCYR_RS22115 and NOCYR_RS22185 and NOCYR_RS18025 and NOCYR_RS21125 and NOCYR_RS11935 and NOCYR_RS27415 and NOCYR_RS22425 and NOCYR_RS10070 and NOCYR_RS11340 and NOCYR_RS22390 and NOCYR_RS09875 and NOCYR_RS14055

Fatty acid synthesis
1. b-ketoacyl synthetase (n-C18:1) (rxn10030_c0)
   15 NADPH + Acetyl-CoA + 22 H+ + 8 Malonyl-CoA → 7 H2O + 15 NADP + 9 CoA + 8 CO2 + octadecenoate  (cytosol)

Toluene degradation
1. 4-Hydroxybenzaldehyde:NADP+ oxidoreductase (rxn00958_c0), EC 1.2.1.7
   H2O + NADP + p-Hydroxybenzaldehyde → NADPH + 2 H+ + 4-Hydroxybenzoate  (cytosol)

L-lysine biosynthesis I
1. L-Aspartate-4-semialdehyde hydro-lyase (adding pyruvate and cyclizing) (rxn01644_c0), EC 4.2.1.52
   Pyruvate + L-Aspartate4-semialdehyde → 2 H2O + H+ + Dihydrodipicolinate  (cytosol)

Transport, extracellular
1. calcium transport in/out via proton antiporter (rxn05514_c0), EC 2.A.19.-.-
   Ca2+ [extracellular space] + H+ [cytosol] → Ca2+ [cytosol] + H+ [extracellular space]

Lipids
1. b-ketoacyl synthetase (n-C14:0) (rxn05744_c0)
   12 NADPH + Acetyl-CoA + 17 H+ + 6 Malonyl-CoA → 5 H2O + 12 NADP + 7 CoA + 6 CO2 + Myristic acid  (cytosol)

Threonine and Lysine Metabolism
1. diaminopimelate dehydrogenase (rxn10484_c0)
   NADPH + NH3 + 2 H+ + tetrahydrodipicolinate → NADP + meso-2,6-Diaminopimelate  (cytosol)

superpathway of (Kdo)2-lipid A biosynthesis
1. D-arabinose-5-phosphate aldose-ketose-isomerase (rxn01117_c0), EC 5.3.1.13
   D-Ribulose5-phosphate → D-Arabinose5-phosphate  (cytosol)